Cardiolipin Biosynthesis CL(8:0/12:0/i-13:0/18:0) (SMP0227345)

Organism: Homo sapiens
Category: Metabolite Pathway / Metabolic

Reactions among these elements
1. Dihydroxyacetone phosphate + NADH => Glycerol 3-phosphate + NAD; catalysed by Glycerol-3-phosphate dehydrogenase [NAD(+)], cytoplasmic (GPD1)
2. Octanoyl-CoA + Glycerol 3-phosphate => Coenzyme A + LysoPA(8:0/0:0); catalysed by Glycerol-3-phosphate acyltransferase (GPAM)
3. LysoPA(8:0/0:0) + Lauroyl-CoA => Coenzyme A + PA(8:0/12:0); catalysed by 1-Acyl-sn-glycerol-3-phosphate acyltransferase epsilon

Proteins
Glycerol-3-phosphate dehydrogenase [NAD(+)], cytoplasmic (GPD1, P21695); 1-Acyl-sn-glycerol-3-phosphate acyltransferase epsilon (AGPAT5, Q9NUQ2); Phosphatidate cytidylyltransferase 2 (CDS2, O95674); CDP-diacylglycerol--glycerol-3-phosphate 3-phosphatidyltransferase, mitochondrial (PGS1, Q32NB8); Phosphatidylglycerophosphatase and protein-tyrosine phosphatase 1 (PTPMT1, Q8WUK0); Cardiolipin synthase (CRLS1, Q9UJA2); Glycerol-3-phosphate acyltransferase

Genes in the diagram
GPAM

Metabolites
Coenzyme A; Cytidine monophosphate; Cytidine triphosphate; Dihydroxyacetone phosphate; Glycerol 3-phosphate; Hydrogen Ion; Lauroyl-CoA; LysoPA(8:0/0:0); NAD; NADH; Octanoyl-CoA; PA(8:0/12:0); PG(16:0/16:0); Phosphate; Pyrophosphate; Water

Description
Cardiolipin (CL) is an important component of the inner mitochondrial membrane where it constitutes about 20% of the total lipid composition. It is essential for the optimal function of numerous enzymes that are involved in mitochondrial energy metabolism (Wikipedia). Cardiolipin biosynthesis occurs mainly in the mitochondria, but there also exists an alternative synthesis route for CDP-diacylglycerol that takes place in the endoplasmic reticulum. This second route may supplement this pathway. All membrane-localized enzymes are coloured dark green in the image. First, dihydroxyacetone phosphate (or glycerone phosphate) from glycolysis is used by the cytosolic enzyme glycerol-3-phosphate dehydrogenase [NAD(+)] to synthesize sn-glycerol 3-phosphate. Second, the mitochondrial outer membrane enzyme glycerol-3-phosphate acyltransferase esterifies an acyl-group to the sn-1 position of sn-glycerol 3-phosphate to form 1-acyl-sn-glycerol 3-phosphate (lysophosphatidic acid or LPA). Third, the enzyme 1-acyl-sn-glycerol-3-phosphate acyltransferase converts LPA into phosphatidic acid (PA or 1,2-diacyl-sn-glycerol 3-phosphate) by esterifying an acyl-group to the sn-2 position of the glycerol backbone. PA is then transferred to the inner mitochondrial membrane to continue cardiolipin synthesis. Fourth, magnesium-dependent phosphatidate cytidylyltransferase catalyzes the conversion of PA into CDP-diacylglycerol. Fifth, CDP-diacylglycerol--glycerol-3-phosphate 3-phosphatidyltransferase synthesizes phosphatidylglycerophosphate (PGP). Sixth, phosphatidylglycerophosphatase and protein-tyrosine phosphatase dephosphorylates PGP to form phosphatidylglycerol (PG). Last, cardiolipin synthase catalyzes the synthesis of cardiolipin by transferring a phosphatidyl group from a second CDP-diacylglycerol to PG. It requires a divalent metal cation cofactor.

References
PMID 16678169, PMID 21173190, PMID 22409430, PMID 18238778, PMID 16460752, PMID 24549054, PMID 7772607, PMID 14702039, PMID 17974005